One subsystem of GCF_001421965 (apachecolab/GEM-Generation-Pipeline), a genome-scale metabolic model of an organism or community that the file does not name: 20 reactions and 6 genes.
The model file names no subsystems; reactions are grouped by the subsystem or pathway that their identifiers have in BiGG, VMH, KEGG or MetaCyc, so a group may be only a fragment of its pathway.

- L-alanine-L-glutamate [periplasm] + ATP [cytosol] + H2O [cytosol] => L-alanine-L-glutamate [cytosol] + ADP [cytosol] + H+ [cytosol] + Phosphate [cytosol]. L Alaninylglutamate  LalaLglu  transport via ABC system  periplasm, encoded by WP_055996461.1 and WP_055996464.1.
- L alaninylhistidine [periplasm] + ATP [cytosol] + H2O [cytosol] => ADP [cytosol] + L alaninylhistidine [cytosol] + H+ [cytosol] + Phosphate [cytosol]. L Alaninylhistidine  Ala His  transport via ABC system  periplasm, encoded by WP_055996461.1 and WP_055996464.1.
- L alaninylleucine [periplasm] + ATP [cytosol] + H2O [cytosol] => ADP [cytosol] + L alaninylleucine [cytosol] + H+ [cytosol] + Phosphate [cytosol]. L Alaninylleucine  Ala Leu  transport via ABC system  periplasm, encoded by WP_055996461.1 and WP_055996464.1.
- L alaninylthreonine [periplasm] + ATP [cytosol] + H2O [cytosol] => ADP [cytosol] + L alaninylthreonine [cytosol] + H+ [cytosol] + Phosphate [cytosol]. L Alaninylthreonine  Ala thr  transport via ABC system  periplasm, encoded by WP_055996461.1 and WP_055996464.1.
- L alaninyltryptophan [periplasm] + ATP [cytosol] + H2O [cytosol] => ADP [cytosol] + L alaninyltryptophan [cytosol] + H+ [cytosol] + Phosphate [cytosol]. L Alaninyltryptophan  Ala Trp  transport via ABC system  periplasm, encoded by WP_055996461.1 and WP_055996464.1.
- ATP [cytosol] + H2O [cytosol] + D Leucine [periplasm] => ADP [cytosol] + H+ [cytosol] + D Leucine [cytosol] + Phosphate [cytosol]. D leucine transport via ABC system  periplasm, no gene assigned.
- ATP [cytosol] + H2O [cytosol] + D Valine [periplasm] => ADP [cytosol] + H+ [cytosol] + Phosphate [cytosol] + D Valine [cytosol]. D valine transport via ABC system  periplasm, no gene assigned.
- ATP [cytosol] + L glycinylglutamine [periplasm] + H2O [cytosol] => ADP [cytosol] + L glycinylglutamine [cytosol] + H+ [cytosol] + Phosphate [cytosol]. L Glycinylglutamine  Gly Gln  transport via ABC system  periplasm, encoded by WP_055996461.1 and WP_055996464.1.
- ATP [cytosol] + L glycinylglutamate [periplasm] + H2O [cytosol] => ADP [cytosol] + L glycinylglutamate [cytosol] + H+ [cytosol] + Phosphate [cytosol]. L Glycinylglutamate  Gly Glu  transport via ABC system  periplasm, encoded by WP_055996461.1 and WP_055996464.1.
- ATP [cytosol] + Glycylglycine [periplasm] + H2O [cytosol] => ADP [cytosol] + Glycylglycine [cytosol] + H+ [cytosol] + Phosphate [cytosol]. L Glycinilglycine  Gly Gly  transport via ABC system  periplasm, encoded by WP_055996461.1 and WP_055996464.1.
- ATP [cytosol] + L Glycinylmethionine [periplasm] + H2O [cytosol] => ADP [cytosol] + L Glycinylmethionine [cytosol] + H+ [cytosol] + Phosphate [cytosol]. L Glycinylmethionine  Gly Met  transport via ABC system  periplasm, encoded by WP_055996461.1 and WP_055996464.1.
- ATP [cytosol] + Glycylphenylalanine [periplasm] + H2O [cytosol] => ADP [cytosol] + Glycylphenylalanine [cytosol] + H+ [cytosol] + Phosphate [cytosol]. L Glycinilphenylalanin  Gly Phe  transport via ABC system  periplasm, encoded by WP_055996461.1 and WP_055996464.1.
- ATP [cytosol] + L glycinylserine [periplasm] + H2O [cytosol] => ADP [cytosol] + L glycinylserine [cytosol] + H+ [cytosol] + Phosphate [cytosol]. L Glycinylserine  Gly Ser  transport via ABC system  periplasm, encoded by WP_055996461.1 and WP_055996464.1.
- ATP [cytosol] + H2O [cytosol] + L histidinylglycine [periplasm] => ADP [cytosol] + H+ [cytosol] + L histidinylglycine [cytosol] + Phosphate [cytosol]. L Histidinylglycine  His Gly  transport via ABC system  periplasm, encoded by WP_055996461.1 and WP_055996464.1.
- ATP [cytosol] + H2O [cytosol] + L histidinylhistidine [periplasm] => ADP [cytosol] + H+ [cytosol] + L histidinylhistidine [cytosol] + Phosphate [cytosol]. L Histidinylhistidine  His His  transport via ABC system  periplasm, encoded by WP_055996461.1 and WP_055996464.1.
- ATP [cytosol] + H2O [cytosol] + Leucylleucine [periplasm] => ADP [cytosol] + H+ [cytosol] + Leucylleucine [cytosol] + Phosphate [cytosol]. L leucylleucine  leuleu  transport via ABC system  periplasm, encoded by WP_055996461.1 and WP_055996464.1.
- ATP [cytosol] + H2O [cytosol] + Phenylacetaldehyde [periplasm] => ADP [cytosol] + H+ [cytosol] + Phenylacetaldehyde [cytosol] + Phosphate [cytosol]. Phenylacetaldehyde transport via ABC system  periplasm, encoded by WP_056625253.1.
- ATP [cytosol] + H2O [cytosol] + Phenethylamine [periplasm] => ADP [cytosol] + H+ [cytosol] + Phenethylamine [cytosol] + Phosphate [cytosol]. Phenyl ethylamine transport via ABC system  periplasm, encoded by WP_056625253.1.
- ATP [cytosol] + H2O [cytosol] + Diphosphate [periplasm] => ADP [cytosol] + H+ [cytosol] + Phosphate [cytosol] + Diphosphate [cytosol]. Phosphate transport via ABC system  uptake  periplasm, encoded by WP_056002936.1.
- ATP [cytosol] + H2O [cytosol] + Siroheme [periplasm] => ADP [cytosol] + H+ [cytosol] + Phosphate [cytosol] + Siroheme [cytosol]. Siroheme transport via ABC system  periplasm to cytosol, encoded by WP_056000515.1 and WP_056000518.1.

Subsystem: Transport, ABC system